A KEGG organism pathway
Organism: Frischella perrara (Prokaryotes > Bacteria > other Gammaproteobacteria > Frischella) (part 4 of 5)
The steps and any description are KEGG's general ones. This genome's genes are matched to them by orthology.

[Further reactions]
* D-Fructose 6-phosphate <=> D-Mannose 6-phosphate. D-Mannose 6-phosphate <=> D-Fructose 6-phosphate (R00772, EC 5.3.1.8). Catalysed by mannose-6-phosphate isomerase: FPB0191_01569.
* Oxaloacetate <=> L-Aspartate. L-Aspartate + 2-Oxoglutarate <=> Oxaloacetate + L-Glutamate (R00355, EC 2.6.1.1). Catalysed by aspartate aminotransferase: FPB0191_02243.
* Pyruvate <=> L-Alanine. L-Alanine + 2-Oxoglutarate <=> Pyruvate + L-Glutamate (R00258, EC 2.6.1.2). Catalysed by alanine-synthesizing transaminase: FPB0191_01767.
* N-Acetyl-L-citrulline <=> L-Citrulline. N-Acetyl-L-citrulline + H2O <=> Acetate + L-Citrulline (R09107, EC 3.5.1.16). Catalysed by acetylornithine deacetylase: FPB0191_00974.
* Anthraniloyl-CoA <=> 2-Methylquinolin-4-ol. Anthraniloyl-CoA + 2 Malonyl-CoA <=> 2-Methylquinolin-4-ol + 3 CO2 + 3 CoA (R12049, EC 2.3.1.-). Catalysed by acyl carrier protein: FPB0191_00238, FPB0191_01415, FPB0191_01919, FPB0191_01920.
* Indoleglycerol phosphate <=> Indole. Indoleglycerol phosphate <=> Indole + D-Glyceraldehyde 3-phosphate (R02340, EC 4.2.1.20). Catalysed by tryptophan synthase alpha chain: FPB0191_02298; tryptophan synthase beta chain: FPB0191_02297.
* 5,10-Methylenetetrahydrofolate <=> 5-Methyltetrahydrofolate. 5-Methyltetrahydrofolate + NAD+ <=> 5,10-Methylenetetrahydrofolate + NADH + H+ (R07168, EC 1.5.1.54). Catalysed by methylenetetrahydrofolate reductase (NADH): FPB0191_02286.
* 2-Oxo-3-hydroxy-4-phosphobutanoate <=> O-Phospho-4-hydroxy-L-threonine. O-Phospho-4-hydroxy-L-threonine + 2-Oxoglutarate <=> 2-Oxo-3-hydroxy-4-phosphobutanoate + L-Glutamate (R05085, EC 2.6.1.52). Catalysed by phosphoserine aminotransferase: FPB0191_01381.
* Adenosine <=> Inosine. Adenosine + H2O <=> Inosine + Ammonia (R01560, EC 3.5.4.4). Catalysed by purine-nucleoside/S-methyl-5'-thioadenosine phosphorylase / adenosine deaminase: FPB0191_01723.
* Inosine <=> Hypoxanthine. Inosine + Orthophosphate <=> Hypoxanthine + alpha-D-Ribose 1-phosphate (R01863, EC 2.4.2.1). Catalysed by purine-nucleoside phosphorylase: FPB0191_01598; purine-nucleoside phosphorylase: FPB0191_01689; purine-nucleoside/S-methyl-5'-thioadenosine phosphorylase / adenosine deaminase: FPB0191_01723; purine/pyrimidine-nucleoside phosphorylase: FPB0191_01973.
* Thiamin monophosphate <=> Thiamine. Thiamin monophosphate + H2O <=> Thiamine + Orthophosphate (R02135, EC 3.1.3.100). Catalysed by ribosome biogenesis GTPase / thiamine phosphate phosphatase: FPB0191_01879.
* Thiamine <=> Thiamin diphosphate. ATP + Thiamine <=> AMP + Thiamin diphosphate (R00619, EC 2.7.6.2). Catalysed by thiamine pyrophosphokinase: FPB0191_00786.
* 3-Ureidopropionate <=> beta-Alanine. 3-Ureidopropionate + H2O <=> beta-Alanine + CO2 + Ammonia (R00905, EC 3.5.1.6). Catalysed by beta-ureidopropionase / N-carbamoyl-L-amino-acid hydrolase: FPB0191_01170.
* (R)-3-Ureidoisobutyrate <=> (R)-3-Amino-2-methylpropanoate. (R)-3-Ureidoisobutyrate + H2O <=> (R)-3-Amino-2-methylpropanoate + CO2 + Ammonia (R04666, EC 3.5.1.6). Catalysed by beta-ureidopropionase / N-carbamoyl-L-amino-acid hydrolase: FPB0191_01170.
* L-Threonine <=> 2-Oxobutanoate. L-Threonine <=> 2-Oxobutanoate + Ammonia (R00996, EC 4.3.1.19). Catalysed by threonine dehydratase: FPB0191_01696.
* (Gal)1 (GlcNAc)2 (S)1 <=> (Gal)1 (GlcNAc)1 (S)1. G13074 + H2O <=> G01391 + N-Acetyl-D-glucosamine (R07809, EC 3.2.1.52). Catalysed by hexosaminidase: FPB0191_02238.
* (Gal)1 (GlcNAc)2 (S)2 <=> (Gal)1 (GlcNAc)1 (S)1. G13073 + H2O <=> G01391 + N-Acetyl-D-glucosamine 6-sulfate (R07810, EC 3.2.1.52). Catalysed by hexosaminidase: FPB0191_02238.
* 7,8-Dihydroneopterin 3'-triphosphate <=> 6-Pyruvoyltetrahydropterin. 7,8-Dihydroneopterin 3'-triphosphate <=> 6-Pyruvoyltetrahydropterin + Triphosphate (R04286, EC 4.2.3.12). Catalysed by 6-pyruvoyltetrahydropterin/6-carboxytetrahydropterin synthase: FPB0191_00302.
* O-Phospho-L-homoserine <=> L-Threonine. O-Phospho-L-homoserine + H2O <=> L-Threonine + Orthophosphate (R01466, EC 4.2.3.1). Catalysed by threonine synthase: FPB0191_01959.
* L-Serine <=> Pyruvate. L-Serine <=> Pyruvate + Ammonia (R00220, EC 4.3.1.17, 4.3.1.19). Catalysed by L-serine dehydratase: FPB0191_02324; threonine dehydratase: FPB0191_01696.
* GDP-4-dehydro-6-deoxy-D-mannose <=> GDP-4-amino-4,6-dideoxy-alpha-D-mannose. GDP-4-amino-4,6-dideoxy-alpha-D-mannose + 2-Oxoglutarate <=> GDP-4-dehydro-6-deoxy-D-mannose + L-Glutamate (R10460, EC 2.6.1.102). Catalysed by perosamine synthetase: FPB0191_00530.
* S-Adenosyl-L-methionine <=> S-Adenosyl-L-homocysteine. S-Adenosyl-L-methionine + DNA cytosine <=> S-Adenosyl-L-homocysteine + 5-Methylcytosine in DNA (R04858, EC 2.1.1.37). Catalysed by DNA (cytosine-5)-methyltransferase 1: FPB0191_02165.
* 1D-myo-Inositol 3-phosphate <=> myo-Inositol. 1D-myo-Inositol 3-phosphate + H2O <=> myo-Inositol + Orthophosphate (R01187, EC 3.1.3.25). Catalysed by myo-inositol-1(or 4)-monophosphatase: FPB0191_00474.
* Serotonin <=> N-Acetylserotonin. Acetyl-CoA + Serotonin <=> CoA + N-Acetylserotonin (R02911, EC 2.3.1.87). Catalysed by aralkylamine N-acetyltransferase: FPB0191_01811.
* Dihydrolipoylprotein <=> Lipoylprotein. Dihydrolipoylprotein + NAD+ <=> Lipoylprotein + NADH + H+ (R03815, EC 1.8.1.4). Catalysed by dihydrolipoyl dehydrogenase: FPB0191_01575.
* UDP-alpha-D-galactose <=> UDP-glucose. UDP-glucose <=> UDP-alpha-D-galactose (R00291, EC 5.1.3.2). Catalysed by UDP-glucose 4-epimerase: FPB0191_00728.
* sn-Glycerol 3-phosphate <=> 1-Acyl-sn-glycerol 3-phosphate. sn-Glycerol 3-phosphate + Acyl-CoA <=> 1-Acyl-sn-glycerol 3-phosphate + CoA (R00851, EC 2.3.1.15). Catalysed by glycerol-3-phosphate O-acyltransferase: FPB0191_00188.
* 1-Acyl-sn-glycerol 3-phosphate <=> Phosphatidate. Phosphatidate + CoA <=> 1-Acyl-sn-glycerol 3-phosphate + Acyl-CoA (R02241, EC 2.3.1.51). Catalysed by 1-acyl-sn-glycerol-3-phosphate acyltransferase: FPB0191_00401.
* (S)-1-Pyrroline-5-carboxylate <=> L-Proline. L-Proline + NAD+ <=> (S)-1-Pyrroline-5-carboxylate + NADH + H+ (R01248, EC 1.5.1.2). Catalysed by pyrroline-5-carboxylate reductase: FPB0191_01229, FPB0191_02063.
* 1,6-Anhydro-N-acetyl-beta-muramate <=> N-Acetylmuramic acid 6-phosphate. ATP + 1,6-Anhydro-N-acetyl-beta-muramate + H2O <=> ADP + N-Acetylmuramic acid 6-phosphate (R12755, EC 2.7.1.170). Catalysed by anhydro-N-acetylmuramic acid kinase: FPB0191_02330.
* 4-Aminobutanoate <=> Succinate semialdehyde. 4-Aminobutanoate + 2-Oxoglutarate <=> Succinate semialdehyde + L-Glutamate (R01648, EC 2.6.1.19). Catalysed by 4-aminobutyrate aminotransferase / (S)-3-amino-2-methylpropionate transaminase / 5-aminovalerate transaminase: FPB0191_00527.
* Prephenate <=> L-Arogenate. Oxaloacetate + L-Arogenate <=> L-Aspartate + Prephenate (R01731, EC 2.6.1.57). Catalysed by aromatic-amino-acid transaminase: FPB0191_00469.
* L-Ornithine <=> D-Ornithine (R00672, EC 5.1.1.10). Catalysed by amino-acid racemase: FPB0191_00796.
* L-Arogenate <=> L-Phenylalanine. L-Arogenate <=> L-Phenylalanine + H2O + CO2 (R00691, EC 4.2.1.51). Catalysed by chorismate mutase / prephenate dehydratase: FPB0191_01772.
* N-Acetyl-D-glucosamine <=> N-Acetyl-D-glucosamine 6-phosphate. ATP + N-Acetyl-D-glucosamine <=> ADP + N-Acetyl-D-glucosamine 6-phosphate (R01201, EC 2.7.1.59). Catalysed by N-acetylglucosamine kinase: FPB0191_01400.
* Nitrite <=> Ammonia. Ammonia + 3 NAD+ + 2 H2O <=> Nitrite + 3 NADH + 3 H+ (R00787, EC 1.7.1.15). Catalysed by nitrite reductase (NADH) large subunit: FPB0191_00091; nitrite reductase (NADH) small subunit: FPB0191_00092.
* D-Glucose 1-phosphate <=> D-Glucose 6-phosphate (R08639, EC 5.4.2.2). Catalysed by phosphoglucomutase: FPB0191_00422.
* Ubiquinone + NADH + H+ => Ubiquinol + NAD+. Ubiquinone + NADH + H+ + 4 H+ <=> Ubiquinol + NAD+ + 4 H+ (R11945, EC 7.1.1.2). Catalysed by NADH-quinone oxidoreductase subunit J: FPB0191_00102; NADH-quinone oxidoreductase subunit K: FPB0191_00103; NADH-quinone oxidoreductase subunit L: FPB0191_00104; NADH-quinone oxidoreductase subunit M: FPB0191_00105; NADH-quinone oxidoreductase subunit N: FPB0191_00106.
* D-Ribose 5-phosphate <=> 5-Phospho-alpha-D-ribose 1-diphosphate. ATP + D-Ribose 5-phosphate <=> AMP + 5-Phospho-alpha-D-ribose 1-diphosphate (R01049, EC 2.7.6.1). Catalysed by ribose-phosphate pyrophosphokinase: FPB0191_00399.
* 2-Oxoadipate <=> Glutaryl-CoA. 2-Oxoadipate + CoA + NAD+ <=> Glutaryl-CoA + CO2 + NADH + H+ (R01933, EC 1.2.1.-). Catalysed by dihydrolipoyl dehydrogenase: FPB0191_01575.
* Malonyl-[acyl-carrier protein] + Hexadecanoyl-[acp] <=> 3-Oxostearoyl-[acp]. Hexadecanoyl-[acp] + Malonyl-[acyl-carrier protein] <=> 3-Oxostearoyl-[acp] + Acyl-carrier protein + CO2 (R07762, EC 2.3.1.179, 2.3.1.41). Catalysed by 3-oxoacyl-[acyl-carrier-protein] synthase I: FPB0191_01389, FPB0191_01928; 3-oxoacyl-[acyl-carrier-protein] synthase II: FPB0191_00239, FPB0191_01416, FPB0191_01931.
* 3-Oxostearoyl-[acp] <=> (3R)-3-Hydroxyoctadecanoyl-[acyl-carrier protein]. 3-Oxostearoyl-[acp] + NADPH + H+ <=> (3R)-3-Hydroxyoctadecanoyl-[acyl-carrier protein] + NADP+ (R07763, EC 1.1.1.100). Catalysed by 3-oxoacyl-[acyl-carrier protein] reductase: FPB0191_00237, FPB0191_01418, FPB0191_01930.
* (3R)-3-Hydroxyoctadecanoyl-[acyl-carrier protein] <=> (2E)-Octadecenoyl-[acp]. (3R)-3-Hydroxyoctadecanoyl-[acyl-carrier protein] <=> (2E)-Octadecenoyl-[acp] + H2O (R07764, EC 2.3.1.-, 4.2.1.-). Catalysed by 3-hydroxyacyl-[acyl-carrier-protein] dehydratase: FPB0191_00069.
* CoA <=> Acyl-carrier protein. CoA + Apo-[acyl-carrier protein] <=> Adenosine 3',5'-bisphosphate + Acyl-carrier protein (R01625, EC 2.7.8.-). Catalysed by 4'-phosphopantetheinyl transferase: FPB0191_00020, FPB0191_00594.
* Acyl-carrier protein <=> Pantetheine 4'-phosphate. Acyl-carrier protein + H2O <=> Pantetheine 4'-phosphate + Apo-[acyl-carrier protein] (R01623, EC 3.1.4.14). Catalysed by acyl carrier protein phosphodiesterase: FPB0191_01278.
* Pantetheine 4'-phosphate <=> Dephospho-CoA. Dephospho-CoA + H2O <=> Pantetheine 4'-phosphate + AMP (R03036, EC 3.6.1.9). Catalysed by nucleoside triphosphate diphosphatase: FPB0191_00502.
* Acetoacetyl-CoA <=> (S)-3-Hydroxybutanoyl-CoA. (S)-3-Hydroxybutanoyl-CoA + NADP+ <=> Acetoacetyl-CoA + NADPH + H+ (R01976, EC 1.1.1.157). Catalysed by 3-hydroxybutyryl-CoA dehydrogenase: FPB0191_00578.
* (R)-3-((R)-3-Hydroxybutanoyloxy)butanoate <=> (R)-3-Hydroxybutanoate. (R)-3-((R)-3-Hydroxybutanoyloxy)butanoate + H2O <=> 2 (R)-3-Hydroxybutanoate (R00048, EC 3.1.1.22). Catalysed by hydroxybutyrate-dimer hydrolase: FPB0191_00792.
* Crotonoyl-CoA <=> Butanoyl-CoA. Butanoyl-CoA + NAD+ <=> Crotonoyl-CoA + NADH + H+ (R01171, EC 1.3.1.44). Catalysed by enoyl-[acyl-carrier protein] reductase / trans-2-enoyl-CoA reductase (NAD+): FPB0191_01163.
* 3-Oxopropanoate <=> beta-Alanine. beta-Alanine + 2-Oxoglutarate <=> 3-Oxopropanoate + L-Glutamate (R00908, EC 2.6.1.19). Catalysed by 4-aminobutyrate aminotransferase / (S)-3-amino-2-methylpropionate transaminase / 5-aminovalerate transaminase: FPB0191_00527.
* Propanoyl-CoA <=> Propanoyl phosphate. Propanoyl-CoA + Orthophosphate <=> Propanoyl phosphate + CoA (R00921, EC 2.3.1.8). Catalysed by phosphate acetyltransferase: FPB0191_01250.
* L-Glutamate <=> L-Glutamine. L-Glutamine + H2O <=> L-Glutamate + Ammonia (R00256, EC 6.3.5.5). Catalysed by carbamoyl-phosphate synthase large subunit: FPB0191_00269; carbamoyl-phosphate synthase small subunit: FPB0191_00270.
* L-Glutamate <=> D-Glutamate (R00260, EC 5.1.1.3). Catalysed by glutamate racemase: FPB0191_02127.
* 2-Oxoglutarate <=> L-Glutamate. 2 L-Glutamate + NADP+ <=> L-Glutamine + 2-Oxoglutarate + NADPH + H+ (R00114, EC 1.4.1.13). Catalysed by glutamate synthase (NADPH) large chain: FPB0191_01955; glutamate synthase (NADPH) small chain: FPB0191_01954.
* (4R)-4-Hydroxy-2-oxoglutarate <=> L-erythro-4-Hydroxyglutamate. L-erythro-4-Hydroxyglutamate + 2-Oxoglutarate <=> (4R)-4-Hydroxy-2-oxoglutarate + L-Glutamate (R05052, EC 2.6.1.1). Catalysed by aspartate aminotransferase: FPB0191_02243.
* Pyridoxine <=> Pyridoxine phosphate. ATP + Pyridoxine <=> ADP + Pyridoxine phosphate (R01909, EC 2.7.1.35). Catalysed by pyridoxine kinase: FPB0191_00538.
* Ammonia <=> Hydroxylamine. Ammonia + NAD+ + H2O <=> Hydroxylamine + NADH + H+ (R00143, EC 1.7.99.1). Catalysed by hydroxylamine reductase: FPB0191_01084.
* alpha-D-Ribose 1,2-cyclic phosphate 5-phosphate <=> D-Ribose 1,5-bisphosphate. alpha-D-Ribose 1,2-cyclic phosphate 5-phosphate + H2O <=> D-Ribose 1,5-bisphosphate (R10205, EC 3.1.4.55). Catalysed by phosphoribosyl 1,2-cyclic phosphate phosphodiesterase: FPB0191_00445.
* (S)-Lactate <=> Lactoyl-CoA. Lactoyl-CoA + Propanoate <=> (S)-Lactate + Propanoyl-CoA (R01449, EC 2.8.3.1). Catalysed by propionate CoA-transferase: FPB0191_01056.
* Acetyl phosphate <=> Acetate. Acetyl phosphate + H2O <=> Acetate + Orthophosphate (R00317, EC 3.6.1.7). Catalysed by acylphosphatase: FPB0191_00200.
* Pyruvate <=> Acetyl-CoA. Acetyl-CoA + Formate <=> CoA + Pyruvate (R00212, EC 2.3.1.54). Catalysed by formate C-acetyltransferase: FPB0191_00352.
* Pyruvate <=> (S)-Lactate. (S)-Lactate + NAD+ <=> Pyruvate + NADH + H+ (R00703, EC 1.1.1.27). Catalysed by L-lactate dehydrogenase: FPB0191_00847.
* Pyruvate <=> (R)-Lactate. (R)-Lactate + NAD+ <=> Pyruvate + NADH + H+ (R00704, EC 1.1.1.28). Catalysed by D-lactate dehydrogenase: FPB0191_00726.
* Pyruvate <=> L-Cysteine. L-Cysteine + H2O <=> Hydrogen sulfide + Pyruvate + Ammonia (R00782, EC 4.4.1.13). Catalysed by cysteine-S-conjugate beta-lyase: FPB0191_00021.
* L-Cystine <=> Thiocysteine. L-Cystine + H2O <=> Pyruvate + Ammonia + Thiocysteine (R02408, EC 4.4.1.13). Catalysed by cysteine-S-conjugate beta-lyase: FPB0191_00021.
* L-Cysteate <=> 3-Sulfopyruvate. L-Cysteate + 2-Oxoglutarate <=> 3-Sulfopyruvate + L-Glutamate (R02433, EC 2.6.1.1). Catalysed by aspartate aminotransferase: FPB0191_02243.
* D-Alanine <=> D-Alanyl-D-alanine. ATP + 2 D-Alanine <=> ADP + Orthophosphate + D-Alanyl-D-alanine (R01150, EC 6.3.2.4). Catalysed by D-alanine-D-alanine ligase: FPB0191_01709.
* L-Cysteine <=> D-Cysteine (R00903, EC 5.1.1.10). Catalysed by amino-acid racemase: FPB0191_00796.
* 3-Sulfinylpyruvate <=> 3-Sulfino-L-alanine. 3-Sulfino-L-alanine + 2-Oxoglutarate <=> 3-Sulfinylpyruvate + L-Glutamate (R02619, EC 2.6.1.1). Catalysed by aspartate aminotransferase: FPB0191_02243.
* 3-Sulfino-L-alanine <=> Sulfur dioxide. 3-Sulfino-L-alanine <=> L-Alanine + Sulfur dioxide (R00863, EC 4.1.1.12). Catalysed by aspartate 4-decarboxylase: FPB0191_01217.
* L-Cysteine + [Enzyme]-cysteine <=> [Enzyme]-S-sulfanylcysteine. [Enzyme]-cysteine + L-Cysteine <=> [Enzyme]-S-sulfanylcysteine + L-Alanine (R07460, EC 2.8.1.7). Catalysed by cysteine desulfurase: FPB0191_00148, FPB0191_00994, FPB0191_01414.
* Mercaptopyruvate <=> L-Cysteine. L-Cysteine + 2-Oxoglutarate <=> Mercaptopyruvate + Glutamate (R00896, EC 2.6.1.1). Catalysed by aspartate aminotransferase: FPB0191_02243.
* Phosphoenolpyruvate <=> Pyruvate. Nucleoside triphosphate + Pyruvate <=> NDP + Phosphoenolpyruvate (R02320, EC 2.7.1.40). Catalysed by pyruvate kinase: FPB0191_01187.
* Glyoxylate <=> Glycolate. Glycolate + NAD+ <=> Glyoxylate + NADH + H+ (R00717, EC 1.1.1.29). Catalysed by glycerate dehydrogenase: FPB0191_01059.
* 2-Oxoglutarate <=> Succinyl-CoA. 2-Oxoglutarate + CoA + NAD+ <=> Succinyl-CoA + CO2 + NADH + H+ (R08549, EC 1.2.1.105). Catalysed by dihydrolipoyl dehydrogenase: FPB0191_01575.
* L-Glutamine <=> D-Glutamine (R00579, EC 5.1.1.10). Catalysed by amino-acid racemase: FPB0191_00796.
* (S)-Methylmalonate semialdehyde <=> L-3-Aminoisobutanoate. L-3-Aminoisobutanoate + 2-Oxoglutarate <=> (S)-Methylmalonate semialdehyde + L-Glutamate (R04188, EC 2.6.1.22). Catalysed by 4-aminobutyrate aminotransferase / (S)-3-amino-2-methylpropionate transaminase / 5-aminovalerate transaminase: FPB0191_00527.
* 2-Phenylacetamide <=> Phenylacetic acid. 2-Phenylacetamide + H2O <=> Phenylacetic acid + Ammonia (R02540, EC 3.5.1.4). Catalysed by amidase: FPB0191_00586.
* Itaconate <=> Itaconyl-CoA. ATP + Itaconate + CoA <=> ADP + Orthophosphate + Itaconyl-CoA (R02404, EC 6.2.1.5). Catalysed by succinyl-CoA synthetase alpha subunit: FPB0191_01506; succinyl-CoA synthetase beta subunit: FPB0191_01507.
* 2,3-Bisphospho-D-glycerate <=> 2-Phospho-D-glycerate. 2,3-Bisphospho-D-glycerate + H2O <=> 2-Phospho-D-glycerate + Orthophosphate (R09532, EC 3.1.3.80). Catalysed by multiple inositol-polyphosphate phosphatase / 2,3-bisphosphoglycerate 3-phosphatase: FPB0191_00112.
* Glycerone phosphate <=> Methylglyoxal. Glycerone phosphate <=> Methylglyoxal + Orthophosphate (R01016, EC 4.2.3.3). Catalysed by methylglyoxal synthase: FPB0191_01861.
* GTP <=> GMP. GTP + H2O <=> GMP + Diphosphate (R00426, EC 3.6.1.9). Catalysed by nucleoside triphosphate diphosphatase: FPB0191_00502.
* GTP <=> Guanosine 3'-diphosphate 5'-triphosphate. ATP + GTP <=> AMP + Guanosine 3'-diphosphate 5'-triphosphate (R00429, EC 2.7.6.5). Catalysed by GTP pyrophosphokinase: FPB0191_02289; GTP diphosphokinase / guanosine-3',5'-bis(diphosphate) 3'-diphosphatase: FPB0191_00440.
* Guanosine 3'-diphosphate 5'-triphosphate <=> Guanosine 3',5'-bis(diphosphate). Guanosine 3'-diphosphate 5'-triphosphate + H2O <=> Guanosine 3',5'-bis(diphosphate) + Orthophosphate (R03409, EC 3.6.1.11, 3.6.1.40). Catalysed by exopolyphosphatase / guanosine-5'-triphosphate,3'-diphosphate pyrophosphatase: FPB0191_01189.
* Guanosine 3',5'-bis(diphosphate) <=> GDP. Guanosine 3',5'-bis(diphosphate) + H2O <=> GDP + Diphosphate (R00336, EC 3.1.7.2). Catalysed by GTP diphosphokinase / guanosine-3',5'-bis(diphosphate) 3'-diphosphatase: FPB0191_00440.
* GDP <=> GTP. GTP + Pyruvate <=> GDP + Phosphoenolpyruvate (R00430, EC 2.7.1.40). Catalysed by pyruvate kinase: FPB0191_01187.
* GTP <=> 3',5'-Cyclic GMP. GTP <=> 3',5'-Cyclic GMP + Diphosphate (R00434, EC 4.6.1.1). Catalysed by adenylate cyclase, class 1: FPB0191_01591.
* Guanine <=> GMP. GMP + Diphosphate <=> Guanine + 5-Phospho-alpha-D-ribose 1-diphosphate (R01229, EC 2.4.2.22, 2.4.2.8). Catalysed by hypoxanthine phosphoribosyltransferase: FPB0191_00699; xanthine phosphoribosyltransferase: FPB0191_01349.
* Xanthine <=> Xanthosine 5'-phosphate. Xanthosine 5'-phosphate + Diphosphate <=> Xanthine + 5-Phospho-alpha-D-ribose 1-diphosphate (R02142, EC 2.4.2.22, 2.4.2.8). Catalysed by hypoxanthine phosphoribosyltransferase: FPB0191_00699; xanthine phosphoribosyltransferase: FPB0191_01349.
* Xanthosine <=> Xanthine. Xanthosine + Orthophosphate <=> Xanthine + alpha-D-Ribose 1-phosphate (R02297, EC 2.4.2.1). Catalysed by purine-nucleoside phosphorylase: FPB0191_01598; purine-nucleoside phosphorylase: FPB0191_01689; purine/pyrimidine-nucleoside phosphorylase: FPB0191_01973.
* dGTP <=> dGMP. dGTP + H2O <=> dGMP + Diphosphate (R01855, EC 3.6.1.-). Catalysed by XTP/dITP diphosphohydrolase: FPB0191_00623.
* dGTP <=> Deoxyguanosine. dGTP + H2O <=> Deoxyguanosine + Triphosphate (R01856, EC 3.1.5.1). Catalysed by dGTPase: FPB0191_01546.
* Deoxyguanosine <=> dGMP. dGMP + H2O <=> Deoxyguanosine + Orthophosphate (R01968, EC 3.1.3.89). Catalysed by 5'-deoxynucleotidase: FPB0191_01704.
* Deoxyguanosine <=> Guanine. Deoxyguanosine + Orthophosphate <=> Guanine + 2-Deoxy-D-ribose 1-phosphate (R01969, EC 2.4.2.1). Catalysed by purine-nucleoside phosphorylase: FPB0191_01598; purine-nucleoside phosphorylase: FPB0191_01689.
* GTP <=> dGTP. GTP + Formate <=> dGTP + CO2 + H2O (R11633, EC 1.1.98.6). Catalysed by ribonucleoside-triphosphate reductase (formate): FPB0191_00428.
* Dihydrofolate <=> Folate. Dihydrofolate + NAD+ <=> Folate + NADH + H+ (R02235, EC 1.5.1.3). Catalysed by dihydrofolate reductase: FPB0191_02039.
* Folate <=> Tetrahydrofolate. Tetrahydrofolate + 2 NAD+ <=> Folate + 2 NADH + 2 H+ (R00937, EC 1.5.1.3). Catalysed by dihydrofolate reductase: FPB0191_02039.
* Folinic acid <=> 5,10-Methenyltetrahydrofolate. ATP + Folinic acid + H+ <=> ADP + Orthophosphate + 5,10-Methenyltetrahydrofolate (R02301, EC 6.3.3.2). Catalysed by 5-formyltetrahydrofolate cyclo-ligase: FPB0191_00693.
* Tetrahydrofolate <=> 10-Formyltetrahydrofolate. L-Methionyl-tRNA + 10-Formyltetrahydrofolate <=> Tetrahydrofolate + N-Formylmethionyl-tRNA (R03940, EC 2.1.2.9). Catalysed by methionyl-tRNA formyltransferase: FPB0191_00154, FPB0191_01047.
* Tetrahydrofolate <=> 5,10-Methenyltetrahydrofolate. 5'-Phosphoribosylglycinamide + 5,10-Methenyltetrahydrofolate + H2O <=> 5'-Phosphoribosyl-N-formylglycinamide + Tetrahydrofolate (R04326, EC 2.1.2.2). Catalysed by phosphoribosylglycinamide formyltransferase 1: FPB0191_00493.
* Folate <=> Tetrahydrofolate. Tetrahydrofolate + 2 NADP+ <=> Folate + 2 NADPH + 2 H+ (R00940, EC 1.5.1.3). Catalysed by dihydrofolate reductase: FPB0191_02039.
* Dihydrofolate <=> Folate. Dihydrofolate + NADP+ <=> Folate + NADPH + H+ (R02236, EC 1.5.1.3). Catalysed by dihydrofolate reductase: FPB0191_02039.
* P1,P4-Bis(5'-adenosyl)tetraphosphate <=> ADP. P1,P4-Bis(5'-adenosyl)tetraphosphate + H2O <=> 2 ADP (R00125, EC 3.6.1.41). Catalysed by bis(5'-nucleosyl)-tetraphosphatase (symmetrical): FPB0191_01386.
* AMP <=> Adenine. AMP + H2O <=> Adenine + D-Ribose 5-phosphate (R00182, EC 3.2.2.4). Catalysed by pyrimidine/purine-5'-nucleotide nucleosidase: FPB0191_02241.
* Adenosine <=> Adenine. Adenosine + Orthophosphate <=> Adenine + alpha-D-Ribose 1-phosphate (R01561, EC 2.4.2.1). Catalysed by purine-nucleoside phosphorylase: FPB0191_01598; purine-nucleoside phosphorylase: FPB0191_01689; purine-nucleoside/S-methyl-5'-thioadenosine phosphorylase / adenosine deaminase: FPB0191_01723; purine/pyrimidine-nucleoside phosphorylase: FPB0191_01973.
* AMP <=> Adenine. AMP + Diphosphate <=> Adenine + 5-Phospho-alpha-D-ribose 1-diphosphate (R00190, EC 2.4.2.7). Catalysed by adenine phosphoribosyltransferase: FPB0191_01236.
* ATP <=> AMP. ATP + H2O <=> AMP + Diphosphate (R00087, EC 3.6.1.9). Catalysed by nucleoside triphosphate diphosphatase: FPB0191_00502.
* ATP <=> 3',5'-Cyclic AMP. ATP <=> 3',5'-Cyclic AMP + Diphosphate (R00089, EC 4.6.1.1). Catalysed by adenylate cyclase, class 1: FPB0191_01591.
* 3',5'-Cyclic AMP <=> AMP. 3',5'-Cyclic AMP + H2O <=> AMP (R00191, EC 3.1.4.53). Catalysed by 3',5'-cyclic-AMP phosphodiesterase: FPB0191_01513.
* dATP <=> dADP. dATP + Pyruvate <=> dADP + Phosphoenolpyruvate (R01138, EC 2.7.1.40). Catalysed by pyruvate kinase: FPB0191_01187.
* dADP <=> dAMP. ATP + dAMP <=> ADP + dADP (R01547, EC 2.7.4.3). Catalysed by adenylate kinase: FPB0191_02096.
* dAMP <=> Deoxyadenosine. dAMP + H2O <=> Deoxyadenosine + Orthophosphate (R02088, EC 3.1.3.89). Catalysed by 5'-deoxynucleotidase: FPB0191_01704.
* Deoxyadenosine <=> Adenine. Deoxyadenosine + Orthophosphate <=> Adenine + 2-Deoxy-D-ribose 1-phosphate (R02557, EC 2.4.2.1). Catalysed by purine-nucleoside phosphorylase: FPB0191_01598; purine-nucleoside phosphorylase: FPB0191_01689.
* ATP <=> dATP. ATP + Formate <=> dATP + CO2 + H2O (R11634, EC 1.1.98.6). Catalysed by ribonucleoside-triphosphate reductase (formate): FPB0191_00428.
* 1-(5'-Phosphoribosyl)-5-amino-4-imidazolecarboxamide <=> 5-Amino-4-imidazolecarboxyamide. 1-(5'-Phosphoribosyl)-5-amino-4-imidazolecarboxamide + Diphosphate <=> 5-Amino-4-imidazolecarboxyamide + 5-Phospho-alpha-D-ribose 1-diphosphate (R04378, EC 2.4.2.7). Catalysed by adenine phosphoribosyltransferase: FPB0191_01236.
* Hypoxanthine <=> Adenine. Adenine + H2O <=> Hypoxanthine + Ammonia (R01244, EC 3.5.4.2). Catalysed by adenine deaminase: FPB0191_01369, FPB0191_01370.
* Hypoxanthine <=> Deoxyinosine. Deoxyinosine + Orthophosphate <=> Hypoxanthine + 2-Deoxy-D-ribose 1-phosphate (R02748, EC 2.4.2.1). Catalysed by purine-nucleoside phosphorylase: FPB0191_01598; purine-nucleoside phosphorylase: FPB0191_01689.
* IMP <=> Hypoxanthine. IMP + Diphosphate <=> Hypoxanthine + 5-Phospho-alpha-D-ribose 1-diphosphate (R01132, EC 2.4.2.8). Catalysed by hypoxanthine phosphoribosyltransferase: FPB0191_00699.
* Dimethylallyl diphosphate <=> tRNA containing 6-isopentenyladenosine. Dimethylallyl diphosphate + tRNA adenine <=> Diphosphate + tRNA containing 6-isopentenyladenosine (R01122, EC 2.5.1.75). Catalysed by tRNA dimethylallyltransferase: FPB0191_00286.
* 3-Methyl-2-oxobutanoic acid <=> L-Valine. L-Valine + Pyruvate <=> 3-Methyl-2-oxobutanoic acid + L-Alanine (R01215, EC 2.6.1.66). Catalysed by alanine-synthesizing transaminase: FPB0191_01767.
* 2-Oxobutanoate <=> Propanoyl-CoA. 2-Oxobutanoate + CoA <=> Propanoyl-CoA + Formate (R06987, EC 2.3.1.54). Catalysed by formate C-acetyltransferase: FPB0191_00352.
* D-Fructose <=> D-Fructose 6-phosphate. ATP + D-Fructose <=> ADP + D-Fructose 6-phosphate (R00760, EC 2.7.1.4). Catalysed by fructokinase: FPB0191_02066.
* D-Fructose 1-phosphate <=> Glycerone phosphate. D-Fructose 1-phosphate <=> Glycerone phosphate + D-Glyceraldehyde (R02568, EC 4.1.2.13). Catalysed by fructose-bisphosphate aldolase, class II: FPB0191_02249.
* D-Fructose 1-phosphate <=> D-Fructose 1,6-bisphosphate. ATP + D-Fructose 1-phosphate <=> ADP + D-Fructose 1,6-bisphosphate (R13203, EC 2.7.1.56). Catalysed by 1-phosphofructokinase: FPB0191_01494.
* D-Mannose <=> D-Mannose 6-phosphate. Protein N(pi)-phospho-L-histidine + D-Mannose <=> Protein histidine + D-Mannose 6-phosphate (R02630, EC 2.7.1.191). Catalysed by mannose PTS system EIIA component: FPB0191_00687, FPB0191_01885; mannose PTS system EIIAB component: FPB0191_01565; mannose PTS system EIIC component: FPB0191_00689, FPB0191_01566, FPB0191_01887; mannose PTS system EIID component: FPB0191_00690, FPB0191_01567.
* D-Fructose <=> D-Fructose 1-phosphate. Protein N(pi)-phospho-L-histidine + D-Fructose <=> Protein histidine + D-Fructose 1-phosphate (R03232, EC 2.7.1.202). Catalysed by fructose PTS system EIIBC or EIIC component: FPB0191_01493.
* alpha-D-Glucose 6-phosphate <=> alpha-D-Glucose. Protein N(pi)-phospho-L-histidine + D-Glucose <=> Protein histidine + alpha-D-Glucose 6-phosphate (R02738, EC 2.7.1.199). Catalysed by sugar PTS system EIIA component: FPB0191_00086, FPB0191_01574.
* CTP <=> CMP. CTP + H2O <=> CMP + Diphosphate (R00515, EC 3.6.1.9). Catalysed by nucleoside triphosphate diphosphatase: FPB0191_00502.
* CMP <=> Cytosine. CMP + H2O <=> Cytosine + D-Ribose 5-phosphate (R00510, EC 3.2.2.10). Catalysed by pyrimidine/purine-5'-nucleotide nucleosidase: FPB0191_02241.
* Cytidine <=> Cytosine. Cytidine + Orthophosphate <=> Cytosine + alpha-D-Ribose 1-phosphate (R02296, EC 2.4.2.2). Catalysed by pyrimidine-nucleoside phosphorylase: FPB0191_01663; purine/pyrimidine-nucleoside phosphorylase: FPB0191_01973.
* CDP <=> CMP. ATP + CMP <=> ADP + CDP (R00512, EC 2.7.4.25). Catalysed by CMP/dCMP kinase: FPB0191_00776.
* dCTP <=> dUTP. dCTP + H2O <=> dUTP + Ammonia (R02325, EC 3.5.4.13). Catalysed by dCTP deaminase: FPB0191_00312.
* dUDP <=> dUMP. ATP + dUMP <=> ADP + dUDP (R02098, EC 2.7.4.9). Catalysed by dTMP kinase: FPB0191_01527.
* dUTP <=> UTP. UTP + Formate <=> dUTP + CO2 + H2O (R11635, EC 1.1.98.6). Catalysed by ribonucleoside-triphosphate reductase (formate): FPB0191_00428.
* CTP <=> dCTP. CTP + Formate <=> dCTP + CO2 + H2O (R11636, EC 1.1.98.6). Catalysed by ribonucleoside-triphosphate reductase (formate): FPB0191_00428.
* L-Serine <=> D-Serine (R00589, EC 5.1.1.10). Catalysed by amino-acid racemase: FPB0191_00796.
* L-Serine <=> Dehydroalanine. L-Serine <=> Dehydroalanine + H2O (R00590, EC 4.3.1.17). Catalysed by L-serine dehydratase: FPB0191_02324.
* L-Serine <=> 5,10-Methylenetetrahydromethanopterin. L-Serine + 5,6,7,8-Tetrahydromethanopterin <=> 5,10-Methylenetetrahydromethanopterin + Glycine + H2O (R09099, EC 2.1.2.1). Catalysed by glycine hydroxymethyltransferase: FPB0191_01479.
* Chitobiose <=> N-Acetyl-D-glucosamine. Chitobiose + H2O <=> 2 N-Acetyl-D-glucosamine (R00022, EC 3.2.1.52). Catalysed by beta-N-acetylhexosaminidase: FPB0191_00878; hexosaminidase: FPB0191_02238.
* Uroporphyrinogen I <=> Coproporphyrinogen I. Uroporphyrinogen I <=> Coproporphyrinogen I + 4 CO2 (R04972, EC 4.1.1.37). Catalysed by uroporphyrinogen decarboxylase: FPB0191_00049.
* Hydroxyproline <=> L-1-Pyrroline-3-hydroxy-5-carboxylate. Hydroxyproline + NAD+ <=> L-1-Pyrroline-3-hydroxy-5-carboxylate + NADH + H+ (R03291, EC 1.5.1.2). Catalysed by pyrroline-5-carboxylate reductase: FPB0191_01229, FPB0191_02063.
* Hydroxyproline <=> L-1-Pyrroline-3-hydroxy-5-carboxylate. Hydroxyproline + NADP+ <=> L-1-Pyrroline-3-hydroxy-5-carboxylate + NADPH + H+ (R03293, EC 1.5.1.2). Catalysed by pyrroline-5-carboxylate reductase: FPB0191_01229, FPB0191_02063.
* alpha-D-Ribose 1-phosphate <=> D-Ribose 5-phosphate (R01057, EC 5.4.2.2, 5.4.2.7). Catalysed by phosphoglucomutase: FPB0191_00422; phosphopentomutase: FPB0191_01668.
* UMP <=> UTP. UTP + H2O <=> UMP + Diphosphate (R00662, EC 3.6.1.9). Catalysed by nucleoside triphosphate diphosphatase: FPB0191_00502.
* UMP <=> Uracil. UMP + Diphosphate <=> Uracil + 5-Phospho-alpha-D-ribose 1-diphosphate (R00966, EC 2.4.2.9). Catalysed by uracil phosphoribosyltransferase: FPB0191_02335.
* UMP <=> Uracil. UMP + H2O <=> Uracil + D-Ribose 5-phosphate (R12955, EC 3.2.2.10). Catalysed by pyrimidine/purine-5'-nucleotide nucleosidase: FPB0191_02241.
* Riboflavin <=> FMN. FMN + H2O <=> Riboflavin + Orthophosphate (R00548, EC 3.1.3.102). Catalysed by FMN hydrolase / 5-amino-6-(5-phospho-D-ribitylamino)uracil phosphatase: FPB0191_01309.
* Thiamin diphosphate <=> Thiamin monophosphate. Thiamin diphosphate + H2O <=> Thiamin monophosphate + Orthophosphate (R00615, EC 3.6.1.-). Catalysed by ribosome biogenesis GTPase / thiamine phosphate phosphatase: FPB0191_01879.
* Thiamin diphosphate <=> Thiamin triphosphate. Thiamin diphosphate + ADP <=> Thiamin triphosphate + AMP (R11319, EC 2.7.4.3). Catalysed by adenylate kinase: FPB0191_02096.
* Inositol 1-phosphate <=> myo-Inositol. Inositol 1-phosphate + H2O <=> myo-Inositol + Orthophosphate (R01185, EC 3.1.3.25). Catalysed by myo-inositol-1(or 4)-monophosphatase: FPB0191_00474.
* 2-Polyprenyl-6-methoxy-1,4-benzoquinone <=> 2-Polyprenyl-3-methyl-6-methoxy-1,4-benzoquinone. 2-Polyprenyl-6-methoxy-1,4-benzoquinone + S-Adenosyl-L-methionine <=> 2-Polyprenyl-3-methyl-6-methoxy-1,4-benzoquinone + S-Adenosyl-L-homocysteine (R08774). Catalysed by demethylmenaquinone methyltransferase / 2-methoxy-6-polyprenyl-1,4-benzoquinol methylase: FPB0191_01551.
* Links Ubiquinol and Ubiquinone. 2 Ubiquinol + Oxygen + 4 H+ <=> 2 Ubiquinone + 2 H2O + 4 H+ (R11325, EC 7.1.1.7). Catalysed by cytochrome bd ubiquinol oxidase subunit I: FPB0191_01505; cytochrome bd ubiquinol oxidase subunit II: FPB0191_01504.
* L-Homocysteine <=> L-Methionine. S-Methyl-L-methionine + L-Homocysteine <=> 2 L-Methionine (R11063, EC 2.1.1.10). Catalysed by homocysteine S-methyltransferase: FPB0191_00857.
* meso-2,6-Diaminoheptanedioate <=> UDP-N-acetylmuramoyl-L-alanyl-gamma-D-glutamyl-meso-2,6-diaminopimelate. ATP + UDP-N-acetylmuramoyl-L-alanyl-D-glutamate + meso-2,6-Diaminoheptanedioate <=> ADP + Orthophosphate + UDP-N-acetylmuramoyl-L-alanyl-gamma-D-glutamyl-meso-2,6-diaminopimelate (R02788, EC 6.3.2.13). Catalysed by UDP-N-acetylmuramoyl-L-alanyl-D-glutamate--2,6-diaminopimelate ligase: FPB0191_01716.
* UDP-N-acetylmuramoyl-L-alanyl-gamma-D-glutamyl-meso-2,6-diaminopimelate <=> UDP-N-acetylmuramoyl-L-alanyl-D-glutamyl-6-carboxy-L-lysyl-D-alanyl-D-alanine. ATP + UDP-N-acetylmuramoyl-L-alanyl-gamma-D-glutamyl-meso-2,6-diaminopimelate + D-Alanyl-D-alanine <=> ADP + Orthophosphate + UDP-N-acetylmuramoyl-L-alanyl-D-glutamyl-6-carboxy-L-lysyl-D-alanyl-D-alanine (R04617, EC 6.3.2.10). Catalysed by UDP-N-acetylmuramoyl-tripeptide--D-alanyl-D-alanine ligase: FPB0191_01715.
* UDP-N-acetylmuramoyl-L-alanyl-D-glutamyl-6-carboxy-L-lysyl-D-alanyl-D-alanine <=> Undecaprenyl-diphospho-N-acetylmuramoyl-L-alanyl-D-glutamyl-meso-2,6-diaminopimeloyl-D-alanyl-D-alanine. UDP-N-acetylmuramoyl-L-alanyl-D-glutamyl-6-carboxy-L-lysyl-D-alanyl-D-alanine + di-trans,poly-cis-Undecaprenyl phosphate <=> UMP + Undecaprenyl-diphospho-N-acetylmuramoyl-L-alanyl-D-glutamyl-meso-2,6-diaminopimeloyl-D-alanyl-D-alanine (R05630, EC 2.7.8.13). Catalysed by phospho-N-acetylmuramoyl-pentapeptide-transferase: FPB0191_01714.

The pathway described above: Metabolic pathways - Frischella perrara
KEGG pathway fpp01100
